AGORA2 Lactobacillus paracasei Lc 10, a genome-scale metabolic model of Lactobacillus paracasei Lc 10: subsystems with one or two reactions
Reactions are grouped by the subsystem they have in other AGORA2 strains.

Benzoate degradation
- 2-Hydroxymuconate <-> 4-Oxalocrotonate in the cytoplasm. 4-oxalocrotonate tautomerase (EC 5.3.2.6), encoded by LCALC10_RS06425 or WP_003565643.1.
- 2-Carboxy-2,5-dihydro-5-oxofuran-2-acetate + H+ -> 5-Oxo-4,5-dihydrofuran-2-acetate + CO2 in the cytoplasm. 4-carboxymuconolactone decarboxylase (EC 4.1.1.44), encoded by LCALC10_RS07195 or WP_003604966.1 or LCALC10_RS07895 or LCALC10_RS07890 or WP_003562639.1.

Aminobenzoate degradation
- 4-nitrophenyl phosphate(2-) + H2O -> H+ + phosphate + 4-Hydroxynitrobenzene, p-Nitrophenol in the cytoplasm. 4-Nitrophenyl phosphate phosphohydrolase (EC 3.1.3.1, 3.1.3.2, 3.1.3.41), encoded by WP_003578622.1.

Methane metabolism
- D-arabino-6-Phospho-hex-3-ulose <-> D-Fructose 6-phosphate in the cytoplasm. 6-phospho-3-hexuloisomerase (EC 5.3.1.27), encoded by LCALC10_RS11575.

Tropane, piperidine and pyridine alkaloid biosynthesis
- Acetyl-CoA + Pseudotropine <-> Acetylpseudotropine + CoA in the cytoplasm. acetyl-CoA:pseudotropine O-acetyltransferase, encoded by LCALC10_RS06665.
- Acyl coenzyme A + Pseudotropine <-> CoA + H+ + O-Acylpseudotropine in the cytoplasm. acyl-CoA:pseudotropine O-acyltransferase, encoded by LCALC10_RS06665.

Atrazine degradation
- Biuret + H2O <-> Allophanate + Ammonium in the cytoplasm. biuret amidohydrolase, encoded by LCALC10_RS07335 or WP_003565220.1.
- Biuret + H2O + H+ <-> CO2 + Ammonium + Urea in the cytoplasm. Biuret amidohydrolase, encoded by LCALC10_RS07335 or WP_003565220.1.

C5-branched dibasic acid metabolism
- (3S)-Citryl-CoA <-> Acetyl-CoA + H+ + Oxaloacetate in the cytoplasm. (3S)-citryl-CoA oxaloacetate-lyase (acetyl-CoA-forming), encoded by WP_003564593.1.
- 2-Oxobutanoate + CO2 <-> H+ + Methyloxaloacetate in the cytoplasm. methyloxaloacetate carboxy-lyase (2-oxobutanoate-forming), encoded by LCALC10_RS06455 or WP_003605181.1.

Toluene degradation
- 4-Methylmuconolactone <-> 3-Methylmuconolactone in the cytoplasm. 4-Carboxymethyl-4-methylbut-2-en-1,4-olide methylmutase, encoded by WP_003565990.1.

Drug metabolism
- Gemcitabine + H2O + H+ -> 2,2-Difluorodeoxyuridine + Ammonium in the cytoplasm. Cytidine Deaminase (Gemcitabine), encoded by 1051655.5.1509.peg.

Bile acid metabolism
- Glycodeoxycholic Acid + H2O -> deoxycholic acid + Glycine + H+ in the extracellular. Glycodeoxycholate hydrolysis by bile salt hydrolase (EC 3.5.1.24), encoded by LCALC10_RS11520 or WP_003605206.1 or WP_003604361.1.
- H2O + Taurodeoxycholic acid -> deoxycholic acid + Taurine in the extracellular. Taurodeoxycholate hydrolysis by bile salt hydrolase (EC 3.5.1.24), encoded by WP_003604361.1 or WP_003605206.1 or LCALC10_RS11520.

tRNA Charging
- L-Glutamyl-tRNA(Glu) + H+ + NADPH -> L-Glutamate 1-semialdehyde + NADP+ + tRNA (Glu) in the cytoplasm. glutamyl-tRNA reductase (EC 1.2.1.70), no gene assigned.
- ATP + L-glutamate + tRNA (Glu) -> AMP + L-Glutamyl-tRNA(Glu) + Diphosphate in the cytoplasm. Glutamyl-tRNA synthetase (EC 6.1.1.17), encoded by LCALC10_RS07665.

Geraniol degradation
- H2O + NAD+ + trans-Citral <-> Geranic acid + 2 H+ + NADH in the cytoplasm. geranial:NAD+ oxidoreductase, encoded by LCALC10_RS12975 or WP_003604085.1.

Glycosphingolipid metabolism
- gibberellin A1(1-) + H2O -> GA2 + D-Galactose in the cytoplasm. Beta-Galactosidase (EC 3.2.1.23), encoded by LCALC10_RS12040.

Arachidonic acid metabolism
- 5(S)-HPETE(1-) + 2 Reduced glutathione -> 5(S)-HETE + Oxidized glutathione + H2O in the cytoplasm. Glutathione Peroxidase (EC 1.11.1.9), encoded by WP_003564137.1.

Bile acid synthesis
- 3a,7a-Dihydroxy-5b-24-oxocholestanoyl-CoA + CoA -> chenodeoxycholoyl coenzyme a + Propanoyl-CoA in the cytoplasm. Propanoyl Coenzyme A C-Acyltransferase cytosolic, encoded by LCALC10_RS00670.
- NAD+ + 5beta-cholestane-3alpha,7alpha,26-triol <-> H+ + NADH + 3alpha,7alpha-dihydroxy-5beta-cholestan-26-al in the cytoplasm. Alcohol Dehydrogenase Bile Acid Biosynthesis, encoded by WP_003593500.1 or LCALC10_RS03420 or LCALC10_RS10185.

Lipopolysaccharide biosynthesis
- CTP + 3-Deoxy-D-manno-2-octulosonate -> CMP-3-deoxy-D-manno-octulosonate + Diphosphate in the cytoplasm. 3-deoxy-manno-octulosonate cytidylyltransferase (EC 2.7.7.38), encoded by WP_003565800.1 or LCALC10_RS06065.
- dTDP-4-dehydro-6-deoxy-L-mannose(2-) + H+ + NADPH <-> dTDP-L-rhamnose + NADP+ in the cytoplasm. dTDP-4-dehydrorhamnose reductase, reversible (EC 1.1.1.133), encoded by LCALC10_RS04240 or LCALC10_RS04240.

Histone phosphorylation
- Protein serine <-> [Protein]-D-serine in the cytoplasm. [Protein]-L-serine epimerase, encoded by LCALC10_RS10070.
- ATP + Protein histidine -> ADP + H+ + Protein N-pros-phosphohistidine in the cytoplasm. ATP:protein-L-histidine N(pi)-phosphotransferase, encoded by LCALC10_RS12650 or LCALC10_RS03550 or WP_003566891.1 or WP_003583008.1.

Limonene and pinene degradation
- cis-2-Methyl-5-isopropylhexa-2,5-dienal + H2O + NAD+ <-> cis-2-Methyl-5-isopropylhexa-2,5-dienoic acid + 2 H+ + NADH in the cytoplasm. cis-2-Methyl-5-isopropylhexa-2,5-dienal dehydrogenase, encoded by LCALC10_RS12975 or WP_003604085.1.
- H2O + NAD+ + trans-2-Methyl-5-isopropylhexa-2,5-dienal <-> 2 H+ + NADH + trans-2-Methyl-5-isopropylhexa-2,5-dienoic acid in the cytoplasm. trans-2-Methyl-5-isopropylhexa-2,5-dienal dehydrogenase, encoded by LCALC10_RS12975 or WP_003604085.1.

Unassigned
- H+ + Oxaloacetate -> CO2 + Pyruvate in the cytoplasm. Oxaloacetate Decarboxylase (EC 1.1.1.38, 1.1.1.40, 4.1.1.-, 4.1.1.3), encoded by LCALC10_RS04800 or WP_003605445.1 or LCALC10_RS04760 or LCALC10_RS04765 or LCALC10_RS06455 or WP_003605181.1.
- ATP + D-glycerate -> 3-Phospho-D-glycerate + ADP + H+ in the cytoplasm. ATP:(R)-Glycerate 3-Phosphotransferase Ec:2.7.1.31, encoded by LCALC10_RS10915 or WP_003583604.1.

Cyanoamino acid metabolism
- (Z)-Phenylacetaldehyde oxime <-> Benzyl cyanide + H2O in the cytoplasm. (Z)-phenylacetaldehyde-oxime hydro-lyase, encoded by WP_003606047.1 or LCALC10_RS01825.

Oxidative phosphorylation
- H2O + Diphosphate -> H+ + 2 phosphate in the cytoplasm. Inorganic Diphosphatase (EC 3.6.1.1), encoded by LCALC10_RS06830 or WP_003605129.1 or LCALC10_RS06310 or WP_003579256.1.

Lipoate metabolism
- ATP + Lipoate <-> lipoyl-AMP(1-) + Diphosphate in the cytoplasm. RE1944 (EC 2.3.1.65), encoded by LCALC10_RS06545.

Carbon fixation in photosynthetic organisms
- H2O + Sedoheptulose 1,7-bisphosphate -> phosphate + Sedoheptulose 7-phosphate in the cytoplasm. Sedoheptulose 1,7-bisphosphate 1-phosphohydrolase, encoded by LCALC10_RS07925 or WP_003570005.1.

Transport
- 3 2-Demethylmenaquinol 8 [cytoplasm] + 2 H+ [extracellular] + Sulfite [extracellular] -> 3 2-Demethylmenaquinone 8 [cytoplasm] + 3 H2O [extracellular] + Hydrogen sulfide [extracellular]. Anaerobic dissimilatory sulfite reductase (2-demethylmenaquinone), no gene assigned.

ROS detoxification
- 2 H+ + 2 superoxide -> Hydrogen peroxide + O2 in the cytoplasm. Superoxide Dismutase (EC 1.15.1.1), encoded by LCALC10_RS04835 or WP_003605438.1.
- Hydrogen peroxide + Reduced thioredoxin -> 2 H2O + Oxidized thioredoxin in the cytoplasm. hydrogen peroxide reductase (thioredoxin) (EC 1.11.1.7), encoded by LCALC10_RS12180 or LCALC10_RS10105.

Steroid metabolism
- 3beta-hydroxyandrost-5-en-17-one 3-sulfate(1-) + H2O -> 3beta-hydroxyandrost-5-en-17-one + H+ + sulfate in the cytoplasm. Steryl-Sulfatase (EC 3.1.6.2), encoded by LCALC10_RS11735 or WP_003604299.1.

CoA catabolism
- N-[(R)-pantothenoyl]-L-cysteinate + ATP <-> N-((R)-4-Phosphopantothenoyl)-L-cysteine + ADP + H+ in the cytoplasm. ATP:Pantothenate 4-Phosphotransferase (EC 2.7.1.33), encoded by LCALC10_RS04500.